Cardiolipin Biosynthesis CL(20:3(11Z,14Z,17Z)/18:2(9Z,12Z)/20:3(11Z,14Z,17Z)/18:2(9Z,12Z)) (SMP0324748)

Organism: Mus musculus
Category: Metabolite Pathway / Metabolic

Reactions among these elements:
1. Dihydroxyacetone phosphate + NADH => Glycerol 3-phosphate + NAD; catalyst: Glycerol-3-phosphate dehydrogenase [NAD(+)], cytoplasmic (Gpd1)

Proteins:
Glycerol-3-phosphate dehydrogenase [NAD(+)], cytoplasmic (Gpd1, P13707); Glycerol-3-phosphate dehydrogenase [NAD(+)], cytoplasmic (Gpd1, Q5DTS5); 1-Acyl-sn-glycerol-3-phosphate acyltransferase epsilon (Agpat5, Q9D1E8); 1-acyl-sn-glycerol-3-phosphate acyltransferase epsilon (Agpat5, Q8CGN6); Phosphatidate cytidylyltransferase 2 (Cds2, Q99L43); Phosphatidate cytidylyltransferase 2 (Cds2, Q6NSU1); CDP-diacylglycerol--glycerol-3-phosphate 3-phosphatidyltransferase, mitochondrial (Pgs1, Q8BHF7); CDP-diacylglycerol--glycerol-3-phosphate 3-phosphatidyltransferase, mitochondrial (Pgs1, Q8R4R7); Phosphatidylglycerophosphatase and protein-tyrosine phosphatase 1 (Ptpmt1, Q66GT5); Phosphatidylglycerophosphatase and protein-tyrosine phosphatase 1 (Ptpmt1, Q9D622); Glycerol-3-phosphate acyltransferase; Cardiolipin synthase

Genes in the diagram:
Gpam, Crls1

Metabolites:
Coenzyme A; Cytidine monophosphate; Cytidine triphosphate; Dihydroxyacetone phosphate; Eicosatrienoyl-CoA; Glycerol 3-phosphate; Hydrogen Ion; Linoleoyl-CoA; NAD; NADH; PG(16:0/16:0); Phosphate; Pyrophosphate; Water

Description:
Cardiolipin (CL) is an important component of the inner mitochondrial membrane where it constitutes about 20% of the total lipid composition. It is essential for the optimal function of numerous enzymes that are involved in mitochondrial energy metabolism (Wikipedia). Cardiolipin biosynthesis occurs mainly in the mitochondria, but there also exists an alternative synthesis route for CDP-diacylglycerol that takes place in the endoplasmic reticulum. This second route may supplement this pathway. All membrane-localized enzymes are coloured dark green in the image. First, dihydroxyacetone phosphate (or glycerone phosphate) from glycolysis is used by the cytosolic enzyme glycerol-3-phosphate dehydrogenase [NAD(+)] to synthesize sn-glycerol 3-phosphate. Second, the mitochondrial outer membrane enzyme glycerol-3-phosphate acyltransferase esterifies an acyl-group to the sn-1 position of sn-glycerol 3-phosphate to form 1-acyl-sn-glycerol 3-phosphate (lysophosphatidic acid or LPA). Third, the enzyme 1-acyl-sn-glycerol-3-phosphate acyltransferase converts LPA into phosphatidic acid (PA or 1,2-diacyl-sn-glycerol 3-phosphate) by esterifying an acyl-group to the sn-2 position of the glycerol backbone. PA is then transferred to the inner mitochondrial membrane to continue cardiolipin synthesis. Fourth, magnesium-dependent phosphatidate cytidylyltransferase catalyzes the conversion of PA into CDP-diacylglycerol. Fifth, CDP-diacylglycerol--glycerol-3-phosphate 3-phosphatidyltransferase synthesizes phosphatidylglycerophosphate (PGP). Sixth, phosphatidylglycerophosphatase and protein-tyrosine phosphatase dephosphorylates PGP to form phosphatidylglycerol (PG). Last, cardiolipin synthase catalyzes the synthesis of cardiolipin by transferring a phosphatidyl group from a second CDP-diacylglycerol to PG. It requires a divalent metal cation cofactor.

References:
PMID 3027100, PMID 3755721, PMID 3015943, PMID 1721057, PMID 16682971, PMID 16141072